One subsystem of Generic genome-scale metabolic model of Homo sapiens (QuantitativeBiology/ai-hackathon-humangem), a genome-scale metabolic model of Homo sapiens: 12 reactions and 16 genes.

- AKG + H+ + NADH → NAD+ + (R)-2-hydroxyglutarate in the cytosol. phosphoglycerate dehydrogenase ((R)-2-hydroxyglutarate) (EC 1.1.1.399), encoded by PHGDH. PMID 25406093. Rhea 49614, 49612; KEGG R11337; MetaNetX MNXR114634.
- acetoacetate + ATP + CoA → acetoacetyl-CoA + AMP + PPi in the cytosol. Acetoacetate:CoA ligase (AMP-forming) (EC 6.2.1.16), encoded by AACS. PMID 4073493. Rhea 16118, 16117; KEGG R01357; MetaNetX MNXR190484.
- acetoacetyl-CoA + CoA ⇌ 2 acetyl-CoA in the cytosol. acetyl-CoA:acetyl-CoA C-acetyltransferase (EC 2.3.1.9), encoded by ACAT2. PMID 10064897, 10806397, 1121274, 11330060, 15733928, 1679347, 16927236, 17236799, 1735445, 1979337, 3194209, 6131897, 6378901, 7911016, 8241273. Rhea 21039, 21036; KEGG R00238; MetaNetX MNXR190494.
- butyryl-CoA + FAD → crotonyl-CoA + FADH2 in the mitochondria. butanoyl-CoA:electron-transfer flavoprotein 2,3-oxidoreductase (EC 1.3.8.7), encoded by ACADS or ACADSB. PMID 13295225, 3597357. Rhea 30731, 24004; KEGG R01175; MetaNetX MNXR198770.
- (R)-3-hydroxybutanoyl-CoA ⇌ crotonyl-CoA + H2O in the mitochondria. (3R)-3-hydroxybutanoyl-CoA hydro-lyase (EC 4.2.1.55), encoded by ECHDC2. Rhea 17849; KEGG R03027; MetaNetX MNXR197862.
- (R)-3-hydroxybutanoate + NAD+ ⇌ acetoacetate + H+ + NADH in the mitochondria. (R)-3-Hydroxybutanoate:NAD+ oxidoreductase (EC 1.1.1.30), encoded by BDH1 or BDH2. PMID 1639787, 3355176, 3705199, 475768, 719045, 7686368, 8608144, 8679568. Rhea 20524, 20521; KEGG R01361; MetaNetX MNXR96232.
- acetoacetyl-CoA + acetyl-CoA + H2O → CoA + H+ + HMG-CoA in the peroxisome. hydroxymethylglutaryl-CoA synthase (acetoacetyl-CoA) (EC 2.3.3.10), no gene assigned. PMID 11087424, 11108725, 1358203, 7893153. Rhea 10188; KEGG R01978; MetaNetX MNXR145223.
- 2-hydroxybutyrate + NAD+ ⇌ 2-oxobutyrate + H+ + NADH in the cytosol. 2-hydroxybutyrate:NAD+ oxidoreductase (EC 1.1.1.27), encoded by LDHA or LDHB or LDHC or LDHAL6A. PMID 26014429, 26059096. Rhea 36371; KEGG R01000; MetaNetX MNXR198547.
- FAD + (R)-2-hydroxyglutarate → AKG + FADH2 in the mitochondria. (R)-2-hydroxyglutarate:FAD oxidoreductase (D2HGDH) (EC 1.1.99.39), encoded by D2HGDH. PMID 15070399, 16037974, 31349060, 33431826. Rhea 57169, 57168; MetaNetX MNXR170869.
- AKG + H+ + NADH → NAD+ + (S)-2-hydroxyglutarate in the mitochondria. 2-oxoglutarate reductase ((S)-2-hydroxyglutarate-forming), mitochondrial, encoded by MDH2. PMID 17603759, 26212716, 27510037, 28263965, 42162436. Rhea 57174, 57172; MetaNetX MNXR152921.
- ubiquinone + (S)-2-hydroxyglutarate → AKG + ubiquinol in the mitochondria. (S)-2-hydroxyglutarate:ubiquinone oxidoreductase (EC 1.1.99.2), encoded by L2HGDH. PMID 15548604, 16005139, 17603759, 42203459, 42162436. Rhea 58665, 58664; KEGG R12217; MetaNetX MNXR171165. Electron acceptor written as ubiquinone (shown in vitro for Drosophila L2HGDH, PMID:42203459); in human cells L2HGDH also works with a fully reduced CoQ pool (PMID:42162436), so the physiological acceptor may be another or several.
- AKG + H+ + NADH → NAD+ + (S)-2-hydroxyglutarate in the cytosol. 2-oxoglutarate reductase ((S)-2-hydroxyglutarate-forming), cytosolic, encoded by LDHA or MDH1. PMID 26212717, 28263965, 27510037, 34012073, 17603759. Rhea 57174, 57172; MetaNetX MNXR152921.

Genes: L2HGDH, PHGDH, ACAT2, AACS, ACADS, ACADSB, BDH1, BDH2, LDHA, LDHB, LDHC, LDHAL6A, ECHDC2, D2HGDH, MDH2, MDH1

Subsystem: Butanoate metabolism